Tyrosine, Tryptophan, and Phenylalanine Metabolism in Achromobacter xylosoxidans
Subsystem of Achromobacter xylosoxidans AC5204_G1324 (cristalzucsd/Achromobacter_xylosoxidans), a genome-scale metabolic model of Achromobacter xylosoxidans. It holds 22 reactions and 39 genes.
The model file names no subsystems; reactions are grouped by the subsystem or pathway that their identifiers have in BiGG, VMH, KEGG or MetaCyc, so a group may be only a fragment of its pathway.

1. 3-deoxy-D-arabino-heptulosonate 7-phosphate synthetase (DDPA), EC 2.5.1.54
   Phosphoenolpyruvate + D-Erythrose 4-phosphate + H2O => Phosphate + 2-Dehydro-3-deoxy-D-arabino-heptonate 7-phosphate  (cytoplasm)
   Genes: fig|222.462.peg.7386 or fig|222.462.peg.5986
   Rhea 14718, 14719; KEGG R01826; MetaNetX MNXR97218

2. 3-dehydroquinate synthase (DHQS), EC 4.2.3.4
   2-Dehydro-3-deoxy-D-arabino-heptonate 7-phosphate => Phosphate + 3-Dehydroquinate  (cytoplasm)
   Genes: fig|222.462.peg.2092
   Rhea 21968, 21970; KEGG R03083; MetaNetX MNXR97447

3. 3-dehydroquinate dehydratase, irreversible (DHQTi), EC 4.2.1.10
   3-Dehydroquinate => 3-Dehydroshikimate + H2O  (cytoplasm)
   Genes: fig|222.462.peg.1127
   Rhea 21099, 21097; KEGG R03084; MetaNetX MNXR97449

4. Shikimate dehydrogenase (SHK3Dr), EC 1.1.1.25, 1.1.1.282
   H+ + 3-Dehydroshikimate + NADPH <=> Shikimate + NADP+  (cytoplasm)
   Genes: fig|222.462.peg.1141 or fig|222.462.peg.1141 or fig|222.462.peg.4230 or fig|222.462.peg.2567
   Rhea 17739, 17738; KEGG R02413; MetaNetX MNXR104378

5. Shikimate kinase (SHKK), EC 2.7.1.71
   Shikimate + ATP => H+ + ADP + Shikimate 5-phosphate  (cytoplasm)
   Genes: fig|222.462.peg.2091
   Rhea 13121, 13122; KEGG R02412; MetaNetX MNXR104379

6. 3-phosphoshikimate 1-carboxyvinyltransferase (PSCVT), EC 2.5.1.19
   Phosphoenolpyruvate + Shikimate 5-phosphate <=> Phosphate + 5-O-(1-Carboxyvinyl)-3-phosphoshikimate  (cytoplasm)
   Genes: fig|222.462.peg.7613
   Rhea 21259, 21257; KEGG R03460; MetaNetX MNXR103226

7. Chorismate synthase (CHORS), EC 4.2.3.5
   5-O-(1-Carboxyvinyl)-3-phosphoshikimate => Phosphate + Chorismate  (cytoplasm)
   Genes: fig|222.462.peg.6994
   Rhea 21020, 21023; KEGG R01714; MetaNetX MNXR96709

8. Anthranilate synthase (ANS), EC 4.1.3.27
   Chorismate + L-Glutamine => H+ + L-Glutamate + Anthranilate + Pyruvate  (cytoplasm)
   Genes: fig|222.462.peg.1452 and (fig|222.462.peg.1451 or fig|222.462.peg.1451 or fig|222.462.peg.1451)
   Rhea 21734, 21733; KEGG R00986; MetaNetX MNXR95843

9. Anthranilate phosphoribosyltransferase (ANPRT), EC 2.4.2.18
   Anthranilate + 5-Phospho-alpha-D-ribose 1-diphosphate => N-(5-Phospho-D-ribosyl)anthranilate + Diphosphate  (cytoplasm)
   Genes: fig|222.462.peg.1453
   Rhea 11771, 11770; KEGG R01073; MetaNetX MNXR95842

10. Phosphoribosylanthranilate isomerase (irreversible) (PRAIi), EC 5.3.1.24
   N-(5-Phospho-D-ribosyl)anthranilate => 1-(2-Carboxyphenylamino)-1-deoxy-D-ribulose 5-phosphate  (cytoplasm)
   Genes: fig|222.462.peg.6959 or fig|222.462.peg.6959
   Rhea 21543, 21542; KEGG R03509; MetaNetX MNXR103156

11. Indole-3-glycerol-phosphate synthase (IGPS), EC 4.1.1.48
   H+ + 1-(2-Carboxyphenylamino)-1-deoxy-D-ribulose 5-phosphate => C'-(3-Indolyl)-glycerol 3-phosphate + H2O + CO2  (cytoplasm)
   Genes: fig|222.462.peg.1454
   Rhea 23476, 23479; KEGG R03508; MetaNetX MNXR100814

12. Tryptophan synthase (indoleglycerol phosphate) (TRPS3), EC 4.1.2.8, 4.2.1.20
   C'-(3-Indolyl)-glycerol 3-phosphate => Glyceraldehyde 3-phosphate + Indole  (cytoplasm)
   Genes: (fig|222.462.peg.4959 or fig|222.462.peg.246) and (fig|222.462.peg.244 or fig|222.462.peg.4961)
   Rhea 14082, 14081; KEGG R02340; MetaNetX MNXR99889

13. Tryptophanase (L-tryptophan) (TRPAS2), EC 4.1.99.1
   L-Tryptophan + H2O <=> Ammonium + Indole + Pyruvate  (cytoplasm)
   Genes: fig|222.462.peg.7548
   Rhea 19556, 19553; KEGG R00673; MetaNetX MNXR104941

14. Tryptophan synthase (indole) (TRPS2), EC 4.2.1.122, 4.2.1.20
   L-Serine + Indole => L-Tryptophan + H2O  (cytoplasm)
   Genes: (fig|222.462.peg.246 or fig|222.462.peg.4959) and (fig|222.462.peg.244 or fig|222.462.peg.4961)
   Rhea 26436, 26435; KEGG R00674; MetaNetX MNXR104946

15. Tryptophan synthase (indoleglycerol phosphate) (TRPS1), EC 4.2.1.20
   L-Serine + C'-(3-Indolyl)-glycerol 3-phosphate => Glyceraldehyde 3-phosphate + L-Tryptophan + H2O  (cytoplasm)
   Genes: (fig|222.462.peg.246 or fig|222.462.peg.4959) and (fig|222.462.peg.244 or fig|222.462.peg.4961)
   Rhea 10535, 10533; KEGG R02722; MetaNetX MNXR104343

16. Phenylalanine transaminase (PHETA1), EC 2.6.1.57, 2.6.1.5, 2.6.1.9, 2.6.1.1
   2-Oxoglutarate + L-Phenylalanine <=> Phenylpyruvate + L-Glutamate  (cytoplasm)
   Genes: fig|222.462.peg.1151 or fig|222.462.peg.563 or fig|222.462.peg.6773 or fig|222.462.peg.5519 or fig|222.462.peg.3062 or fig|222.462.peg.4881 or fig|222.462.peg.4543 or fig|222.462.peg.4257 or fig|222.462.peg.3898 or fig|222.462.peg.3898 or fig|222.462.peg.2403 or fig|222.462.peg.1965 or fig|222.462.peg.7616 or fig|222.462.peg.4845 or fig|222.462.peg.1676 or fig|222.462.peg.7107
   Rhea 25153, 25155; KEGG R00694; MetaNetX MNXR126234

17. Tyrosine transaminase (TYRTA), EC 2.6.1.57, 2.6.1.5, 2.6.1.9, 2.6.1.1
   2-Oxoglutarate + L-Tyrosine <=> 3-(4-Hydroxyphenyl)pyruvate + L-Glutamate  (cytoplasm)
   Genes: fig|222.462.peg.4845 or fig|222.462.peg.596
   Rhea 15094, 15096; KEGG R00734; MetaNetX MNXR105000

18. Prephenate dehydratase (PPNDH), EC 4.2.1.91, 4.2.1.51
   H+ + Prephenate <=> Phenylpyruvate + H2O + CO2  (cytoplasm)
   Genes: fig|222.462.peg.5051
   Rhea 21648, 21649; KEGG R01373; MetaNetX MNXR126086

19. Chorismate mutase (CHORM), EC 5.4.99.5
   Chorismate => Prephenate  (cytoplasm)
   Genes: fig|222.462.peg.7617
   Rhea 13897, 13899; KEGG R01715; MetaNetX MNXR96708

20. Prephenate dehydrogenase (PPND), EC 1.3.1.12
   NAD+ + Prephenate => 3-(4-Hydroxyphenyl)pyruvate + NADH + CO2  (cytoplasm)
   Genes: fig|222.462.peg.7615
   Rhea 13872, 13870; KEGG R01728; MetaNetX MNXR103121

21. Quinate dehydrogenase (NADP) (QUINDHyi)
   NADP+ + Quinate => 2 H+ + 3-Dehydroquinate + NADPH  (cytoplasm)
   Genes: fig|222.462.peg.2567

22. Quinate dehydrogenase (QUINDH), EC 1.1.1.24, 1.1.1.282
   NAD+ + Quinate => 2 H+ + 3-Dehydroquinate + NADH  (cytoplasm)
   Genes: fig|222.462.peg.2567
   Rhea 22365, 22367; KEGG R01872; MetaNetX MNXR103398